One subsystem of SRR9274688.asm1 (Gibbons-Lab/2021_microbiome_course_data), a genome-scale metabolic model of an organism or community that the file does not name: 66 reactions and 5 genes.
The model file names no subsystems; reactions are grouped by the subsystem or pathway that their identifiers have in BiGG, VMH, KEGG or MetaCyc, so a group may be only a fragment of its pathway.

- 3 AMP [extracellular space] <-> 3 AMP [periplasm]. 3AMP transport via diffusion (extracellular to periplasm), no gene assigned.
- 3 CMP [extracellular space] <-> 3 CMP [periplasm]. 3CMP transport via diffusion (extracellular to periplasm), no gene assigned.
- Guanosine 3 phosphate [extracellular space] <-> Guanosine 3 phosphate [periplasm]. 3GMP transport via diffusion (extracellular to periplasm), no gene assigned.
- 3 UMP [extracellular space] <-> 3 UMP [periplasm]. 3UMP transport via diffusion (extracellular to periplasm), no gene assigned.
- N-Acetyl-D-glucosamine [extracellular space] <-> N-Acetyl-D-glucosamine [periplasm]. N-Acetyl-D-glucosamine transport via diffusion (extracellular to periplasm), no gene assigned.
- Adenine [extracellular space] <-> Adenine [periplasm]. Adenine transport via diffusion (extracellular to periplasm), no gene assigned.
- L-Alanine [extracellular space] <-> L-Alanine [periplasm]. L-alanine transport via diffusion (extracellular to periplasm), no gene assigned.
- L-Arginine [extracellular space] <-> L-Arginine [periplasm]. L-arginine transport via diffusion (extracellular to periplasm), no gene assigned.
- L-Asparagine [extracellular space] <-> L-Asparagine [periplasm]. L-asparagine transport via diffusion (extracellular to periplasm), no gene assigned.
- Cadmium [extracellular space] <-> Cadmium [periplasm]. Cadmium (Cd+2) transport via diffusion (extracellular to periplasm), no gene assigned.
- Choline [extracellular space] <-> Choline [periplasm]. Choline transport via diffusion (extracellular to periplasm), no gene assigned.
- Cellobiose [extracellular space] <-> Cellobiose [periplasm]. Cellobiose transport transport via diffusion extracellular to periplasm, no gene assigned.
- Chloramphenicol [extracellular space] <-> Chloramphenicol [periplasm]. Chloramphenicol transport via diffusion (extracellular to periplasm), no gene assigned.
- CO2 [extracellular space] <-> CO2 [periplasm]. CO2 transport via diffusion (extracellular to periplasm), spontaneous (no gene).
- DAMP [extracellular space] <-> DAMP [periplasm]. DAMP transport via diffusion (extracellular to periplasm), no gene assigned.
- Decanoate (n-C10:0) [extracellular space] <-> Decanoate (n-C10:0) [periplasm]. Decanoate transport via diffusion (extracellular to periplasm), no gene assigned.
- DCMP [extracellular space] <-> DCMP [periplasm]. DCMP transport via diffusion (extracellular to periplasm), no gene assigned.
- DGMP [extracellular space] <-> DGMP [periplasm]. DGMP transport via diffusion (extracellular to periplasm), no gene assigned.
- DIMP C10H12N4O7P [extracellular space] <-> DIMP C10H12N4O7P [periplasm]. DIMP transport via diffusion (extracellular to periplasm), no gene assigned.
- Doxorubicin [extracellular space] <-> Doxorubicin [periplasm]. Doxorubicin transport via diffusion (extracellular to periplasm), no gene assigned.
- Deoxyribose [extracellular space] <-> Deoxyribose [periplasm]. Deoxyribose transport via diffusion extracellular to periplasm, no gene assigned.
- DTMP [extracellular space] <-> DTMP [periplasm]. DTMP transport via diffusion (extracellular to periplasm), no gene assigned.
- DUMP [extracellular space] <-> DUMP [periplasm]. DUMP transport via diffusion (extracellular to periplasm), no gene assigned.
- D-Lactate [extracellular space] <-> D-Lactate [periplasm]. D-lactate transport via diffusion (extracellular to periplasm), no gene assigned.
- Fe2+ [extracellular space] <-> Fe2+ [periplasm]. Iron (II) transport via diffusion (extracellular to periplasm), encoded by k141_142_9.
- D-Fructose [extracellular space] <-> D-Fructose [periplasm]. D-fructose transport via diffusion (extracellular to periplasm), no gene assigned.
- L-Fucose [extracellular space] <-> L-Fucose [periplasm]. L-fucose transport via diffusion (extracellular to periplasm), no gene assigned.
- Fusidic acid [extracellular space] <-> Fusidic acid [periplasm]. Fusidic acid transport via diffusion (extracellular to periplasm), no gene assigned.
- Beta D-Galactose [extracellular space] <-> Beta D-Galactose [periplasm]. Beta D-galactose transport via diffusion (extracellular to periplasm), no gene assigned.
- D-Galactarate [extracellular space] <-> D-Galactarate [periplasm]. D-galactarte transport via diffusion (extracellular to periplasm), no gene assigned.
- D-Galacturonate [extracellular space] <-> D-Galacturonate [periplasm]. D-galacturonate transport via diffusion (extracellular to periplasm), no gene assigned.
- D-Glucuronate [extracellular space] <-> D-Glucuronate [periplasm]. D-glucuronat transport via diffusion (extracellular to periplasm), no gene assigned.
- L-Glutamine [extracellular space] <-> L-Glutamine [periplasm]. L-glutamine transport via diffusion (extracellular to periplasm), no gene assigned.
- Glycerol 3-phosphate [extracellular space] <-> Glycerol 3-phosphate [periplasm]. Glycerol-3-phosphate transport via diffusion (extracellular to periplasm), no gene assigned.
- Glycolate [extracellular space] <-> Glycolate [periplasm]. Glycolate transport via diffusion (extracellular to periplasm), no gene assigned.
- H2O [extracellular space] <-> H2O [periplasm]. H2O transport via diffusion (extracellular to periplasm), spontaneous (no gene).
- Hydrogen [extracellular space] <-> Hydrogen [periplasm]. Hydrogen transport via diffusion (extracellular to periplasm), encoded by k141_280_10 and k141_280_12.
- Hexanoate (n-C6:0) [extracellular space] <-> Hexanoate (n-C6:0) [periplasm]. Hexanoate transport via diffusion (extracellular to periplasm), no gene assigned.
- L-Isoleucine [extracellular space] <-> L-Isoleucine [periplasm]. L-isoleucine transport via diffusion (extracellular to periplasm), no gene assigned.
- Indole [extracellular space] <-> Indole [periplasm]. Indole transport via diffusion (extracellular to periplasm), no gene assigned.
- L-alanine-L-glutamate [extracellular space] <-> L-alanine-L-glutamate [periplasm]. L-alanyl-L-glutamate transport via diffusion (extracellular to periplasm), no gene assigned.
- L-Lyxose [extracellular space] <-> L-Lyxose [periplasm]. L-Lyxose transport via diffusion (extracellular to periplasm), no gene assigned.
- L-Lactate [extracellular space] <-> L-Lactate [periplasm]. L-lactate transport via diffusion (extracellular to periplasm), no gene assigned.
- Methanol [extracellular space] <-> Methanol [periplasm]. Methanol transport via diffusion (extracellular to periplasm), spontaneous (no gene).
- L-Methionine [extracellular space] <-> L-Methionine [periplasm]. L-methionine transport via diffusion (extracellular to periplasm), no gene assigned.
- Magnesium [extracellular space] <-> Magnesium [periplasm]. Magnesium (Mg+2) transport via diffusion (extracellular to periplasm), encoded by k141_275_45.
- Ammonium [extracellular space] <-> Ammonium [periplasm]. Ammonia transport via diffusion (extracellular to periplasm), spontaneous (no gene).
- Nitrite [extracellular space] <-> Nitrite [periplasm]. Nitrite transport via diffusion (extracellular to periplasm), no gene assigned.
- O2 [extracellular space] <-> O2 [periplasm]. Oxygen transport via diffusion (extracellular to periplasm), spontaneous (no gene).
- Octanoate (n-C8:0) [extracellular space] <-> Octanoate (n-C8:0) [periplasm]. Octanoate transport via diffusion (extracellular to periplasm), no gene assigned.
- Phenylacetaldehyde [extracellular space] <-> Phenylacetaldehyde [periplasm]. Phenethylacetaldehyde transport via diffusion (extracellular to periplasm), no gene assigned.
- Phenethylamine [extracellular space] <-> Phenethylamine [periplasm]. Phenethylamine transport via diffusion (extracellular to periplasm), no gene assigned.
- L-Prolinylglycine [extracellular space] <-> L-Prolinylglycine [periplasm]. L-Prolinylglycine transport via diffusion (extracellular to periplasm), no gene assigned.
- L-Proline [extracellular space] <-> L-Proline [periplasm]. L-proline transport via diffusion (extracellular to periplasm), no gene assigned.
- O-Phospho-L-serine [extracellular space] <-> O-Phospho-L-serine [periplasm]. Phospho-L-serine transport via diffusion (extracellular to periplasm), no gene assigned.
- Alpha-D-Ribose 5-phosphate [extracellular space] <-> Alpha-D-Ribose 5-phosphate [periplasm]. Ribose 5-phosphate transport via diffusion (extracellular to periplasm), no gene assigned.
- L-Rhamnose [extracellular space] <-> L-Rhamnose [periplasm]. L-rhamnose transport via diffusion (extracellular to periplasm), no gene assigned.
- Selenate [extracellular space] <-> Selenate [periplasm]. Selenate transport via diffusion (extracellular to periplasm), no gene assigned.
- Sulfate [extracellular space] <-> Sulfate [periplasm]. Sulfate transport via diffusion (extracellular to periplasm), encoded by k141_92_33.
- L-Threonine O-3-phosphate [extracellular space] <-> L-Threonine O-3-phosphate [periplasm]. Phospho-L-threonine transport via diffusion (extracellular to periplasm), no gene assigned.
- Trehalose [extracellular space] <-> Trehalose [periplasm]. Trehalose transport via diffusion (extracellular to periplasm), no gene assigned.
- Tetracycline [extracellular space] <-> Tetracycline [periplasm]. Tetracycline transport via diffusion (extracellular to periplasm), no gene assigned.
- UDPglucose [extracellular space] <-> UDPglucose [periplasm]. UDPglucose transport via diffusion (extracellular to periplasm), no gene assigned.
- Uracil [extracellular space] <-> Uracil [periplasm]. Uracil transport via diffusion (extracellular to periplasm), no gene assigned.
- Xanthosine 5'-phosphate [extracellular space] <-> Xanthosine 5'-phosphate [periplasm]. XMP transport via diffusion (extracellular to periplasm), no gene assigned.
- D-Xylose [extracellular space] <-> D-Xylose [periplasm]. D-xylose transport via diffusion (extracellular to periplasm), no gene assigned.

Genes: k141_142_9, k141_280_10, k141_280_12, k141_275_45, k141_92_33

Subsystem: Transport, Outer Membrane Porin